Exopolysaccharide biosynthesis - Stenotrophomonas sp. P2112
KEGG pathway stez00543
Organism: Stenotrophomonas sp. P2112 (Prokaryotes > Bacteria > other Gammaproteobacteria > Stenotrophomonas)
Projected from a reference pathway through KEGG orthologs, so not all of it need apply to this organism.
Only part of this genome's gene assignments is listed here.
Class: Metabolism > Glycan biosynthesis and metabolism

Genes:
- pgaC (ACEPA4_13440): poly-beta-1,6-N-acetyl-D-glucosamine synthase [K11936; EC 2.4.1.-]
- pgaD (ACEPA4_13445): biofilm PGA synthesis protein PgaD [K11937]
